Organism: Mus musculus
Category: Metabolic
Propagated by homology from PW024006

## Summary
A triglyceride (TG, triacylglycerol, TAG, or triacylglyceride) is an ester derived from glycerol and three fatty acids. Triglycerides are the main constituents of body fat in humans and other animals, as well as vegetable fat. They are also present in the blood to enable the bidirectional transference of adipose fat and blood glucose from the liver, and are a major component of human skin oils. (Wikipedia) De novo biosynthesis of triglycerides is also known as the phosphatidic acid pathway, and it is mainly associated with the liver and adipose tissue. All membrane-localized enzymes are coloured dark green in the image. First, dihydroxyacetone phosphate (or glycerone phosphate) from glycolysis is used by the cytosolic enzyme glycerol-3-phosphate dehydrogenase [NAD(+)] to synthesize sn-glycerol 3-phosphate. Second, the mitochondrial outer membrane enzyme glycerol-3-phosphate acyltransferase esterifies an acyl-group to the sn-1 position of sn-glycerol 3-phosphate to form 1-acyl-sn-glycerol 3-phosphate (lysophosphatidic acid or LPA). The next three steps are localized to the endoplasmic reticulum membrane. The enzyme 1-acyl-sn-glycerol-3-phosphate acyltransferase converts LPA into phosphatidic acid (1,2-diacyl-sn-glycerol 3-phosphate) by esterifying an acyl-group to the sn-2 position of the glycerol backbone. Next, magnesium-dependent phosphatidate phosphatase catalyzes the conversion of phosphatidic acid into diacylglycerol. Last, the enzyme diacylglycerol O-acyltransferase synthesizes triacylglycerol from diacylglycerol and a fatty acyl-CoA.

## Reactions among these elements
1. Dihydroxyacetone phosphate + NADH => Glycerol 3-phosphate + NAD; catalyst: Glycerol-3-phosphate dehydrogenase [NAD(+)], cytoplasmic (Gpd1)
2. Meadoyl-CoA + Glycerol 3-phosphate => Coenzyme A + LysoPA(20:3(5Z,8Z,11Z)/0:0); catalyst: Glycerol-3-phosphate acyltransferase (Gpam)
3. LysoPA(20:3(5Z,8Z,11Z)/0:0) + cis-Vaccenoyl-CoA => Coenzyme A + PA(20:3(5Z,8Z,11Z)/18:1(11Z)); catalyst: 1-Acyl-sn-glycerol-3-phosphate acyltransferase
4. PA(20:3(5Z,8Z,11Z)/18:1(11Z)) + Water => DG(20:3(5Z,8Z,11Z)/18:1(11Z)/0:0) + Phosphate; catalyst: Phosphatidate phosphatase
5. DG(20:3(5Z,8Z,11Z)/18:1(11Z)/0:0) + Nervonoyl-CoA => TG(20:3(5Z,8Z,11Z)/18:1(11Z)/24:1(15Z)) + Coenzyme A; catalyst: Diacylglycerol O-acyltransferase

## Proteins
Glycerol-3-phosphate dehydrogenase [NAD(+)], cytoplasmic (Gpd1, P13707); Glycerol-3-phosphate dehydrogenase [NAD(+)], cytoplasmic (Gpd1, Q5DTS5); Glycerol-3-phosphate acyltransferase; 1-acyl-sn-glycerol-3-phosphate acyltransferase

## Genes in the diagram
Gpam, Agpat1, Lpin1, Dgat1

## Metabolites
cis-Vaccenoyl-CoA; Coenzyme A; DG(20:3(5Z,8Z,11Z)/18:1(11Z)/0:0); Dihydroxyacetone phosphate; Glycerol 3-phosphate; Hydrogen Ion; LysoPA(20:3(5Z,8Z,11Z)/0:0); Meadoyl-CoA; NAD; NADH; Nervonoyl-CoA; PA(20:3(5Z,8Z,11Z)/18:1(11Z)); Phosphate; TG(20:3(5Z,8Z,11Z)/18:1(11Z)/24:1(15Z)); Water

Pathway: De Novo Triacylglycerol Biosynthesis TG(20:3(5Z,8Z,11Z)/18:1(11Z)/24:1(15Z)) (PW138228)